A_shahii (behzadk/ParaGEM): Exchange and demand reactions
Organism: an organism or community that the file does not name
122 reactions.

Boundary reactions, extracellular space, both ways: D-Glucose; H2O; Meso-2,6-Diaminoheptanedioate; H+; 2-Phosphoglycolate; 3'-cmp; L-alanine-D-glutamate-meso-2,6-diaminoheptanedioate; L-Alanine; Chloride; L-alanine-D-glutamate-meso-2,6-diaminoheptanedioate-D-alanine; Dextrin; L-Arabinose; L Arabinitol; 4-Aminobutanoate; Acetaldehyde; Phosphate; Adenosine; Inosine; Ammonium; L-Malate; D-Alanyl-D-alanine; L-Asparagine; D-Alanine; L-Glutamine; L-Arginine; AMP; Cys-Gly; Maltose; Maltotriose; Amylose (n=300 repeat units, alpha-1,4-glc); N-Acetyl-D-glucosamine(anhydrous)N-Acetylmuramic acid; D Arabinose; Fe3+; Ornithine; Potassium; Cellobiose; Butyrate (n-C4:0); Benzoate; Calcium; Choline sulfate; Chorismate; Citrate; Magnesium; Mn2+; Co2+; Zinc; Formate; CO2; Cu2+; L-Cystathionine; L-Glutamate; Cytidine; Deoxyadenosine; Deoxyinosine; Deoxycytidine; Dodecanoate (n-C12:0); Deoxyguanosine; Deoxyuridine; D-Galacturonate; Hexadecanoate (n-C16:0); Hexadecenoate (n-C16:1); Octadecanoate (n-C18:0); Octadecenoate (n-C18:1); Tetradecanoate (n-C14:0); Fe2+; Enterochelin; Fe-enterobactin; D-Galactose; Galactitol; D-Glucosamine 6-phosphate; D-Glucuronate; Beta-1,3/1,4-glucan (Barley, n=6, Glc beta1->3,4 Glc); Beta-1,3/1,4-glucan (Barley, n=4, Glc beta1->3,4 Glc); Glycerol 3-phosphate; Glycine betaine; Glycolate; Glycogen (n=1500 repeat units) (glc alpha 1,4/6 glc); Guanosine; Hydrogen sulfide; Protoheme; 4-Hydroxyphenylacetate; Hypoxanthine; Isocitrate; Indole; Myo-Inositol; Lactose; L-alanine-L-glutamate; L-Lactate; Laminaribiose; D-Mannose; Mannotetraose; Melibiose; L-Methionine Sulfoxide; L-methionine-R-sulfoxide; Undecaprenyl-diphospho-N-acetylmuramoyl-(N-acetylglucosamine)-L-ala-D-glu-meso-2,6-diaminopimeloyl-D-ala-D-ala; Undecaprenyl diphosphate; Nitrous oxide; NMN; Nitric oxide; Uridine; L-Prolinylglycine; Putrescine; Raffinose; Ribitol; Spermidine; Urea; Salmochelin-S4-Fe-III; Salmochelin-S4; Sulfite; D-tartrate; Thymidine; Thymine; Thiosulfate; Tetradecenoate (n-C14:1); Trithionate; Undecaprenyl phosphate; Xanthosine; Xylan (4 backbone units, 1 glcur side chain); Xylotriose; D-Xylose; Xylobiose.

Boundary reactions, cytosol, leaves the system: 4-Hydroxy-benzyl alcohol.